Pathway: Tropane, piperidine and pyridine alkaloid biosynthesis - Acinetobacter sp. ESL0695
KEGG pathway aces00960
Organism: Acinetobacter sp. ESL0695
Genes are placed on KEGG's reference pathway by orthology. The organism may not use every step.
Only part of this genome's gene assignments is listed here.
Class: Metabolism > Biosynthesis of other secondary metabolites

## Reactions
  L-Phenylalanine <=> Phenylpyruvate. L-Phenylalanine + 2-Oxoglutarate <=> Phenylpyruvate + L-Glutamate (R00694, EC 2.6.1.9). Catalysed by histidinol-phosphate aminotransferase: hisC (OZX61_02565).
